pairedModel_B2R09_Kbase.sbml_5D01_Kbase (ashi198/FBA_analysis): Reactions with no subsystem (part 1 of 9)
Organism: an organism or community that the file does not name
2074 reactions.

reaction | equation | compartment | EC | gene rule | PMID
succinate dehyrdogenase | Ubiquinone 8 + FADH2 => H plus + Ubiquinol 8 + FAD | cytosol_0 | - | - | -
S 3 Hydroxybutanoyl CoA NADP plus oxidoreductase | H plus + NADPH + Acetoacetyl CoA => NADP + S 3 Hydroxybutyryl CoA | cytosol_0 | - | - | -
S 3 Hydroxybutanoyl CoA hydro lyase | S 3 Hydroxybutyryl CoA => H2O + Crotonyl CoA | cytosol_0 | - | - | -
Butanoyl CoA oxygen 2 oxidoreductase | FADH2 + Crotonyl CoA => H plus + FAD + Butyryl CoA | cytosol_0 | - | - | -
oxalosuccinate carboxy lyase 2 oxoglutarate forming | H plus + Oxalosuccinate => CO2 + 2 Oxoglutarate | cytosol_0 | - | - | -
R00621 | H plus + TPP + 2 Oxoglutarate => CO2 + 3 Carboxy 1 hydroxypropyl ThPP | cytosol_0 | - | - | -
R03316 | Lipoamide + 3 Carboxy 1 hydroxypropyl ThPP <=> TPP + S Succinyldihydrolipoamide | cytosol_0 | - | - | -
pyruvate thiamin diphosphate acetaldehydetransferase decarboxylating | H plus + TPP + Pyruvate => CO2 + 2 Hydroxyethyl ThPP | cytosol_0 | - | - | -
R03270 | Lipoamide + 2 Hydroxyethyl ThPP => TPP + S Acetyldihydrolipoamide | cytosol_0 | - | - | -
S 2 Aceto 2 hydroxybutanoate pyruvate lyase carboxylating | 2 Hydroxyethyl ThPP + 2 Oxobutyrate <=> TPP + 2 Aceto 2 hydroxybutanoate | cytosol_0 | - | - | -
GramNegativeBiomass auto biomass | 40.1102 ATP + 0.50987 Glycine + 0.00280616 GSH + 0.00280616 NAD + 0.179456 L Serine + 0.00280616 CoA + 0.00280616 UDP N acetylglucosamine + 0.219088 L Glutamate + 0.0761465 L Cysteine + 0.0204715 dCTP + 0.00280616 TPP + 35.5403 H2O + 0.00280616 NADP + 0.00280616 S Adenosyl L methionine + 0.00280616 ACP + DNA replication + 0.00280616 Ubiquinone 8 + 0.200831 L Aspartate + 0.0841036 CTP + 0.00280616 10 Formyltetrahydrofolate + 0.00280616 FAD + 0.00280616 Putrescine + 0.00280616 5 Methyltetrahydrofolate + 0.154519 L Phenylalanine + 0.00280616 Pyridoxal phosphate + 0.0792636 L Histidine + 0.127801 L Methionine + 0.135407 GTP + 0.427934 L Alanine + 0.00280616 Menaquinone 8 + 0.00280616 Cu2 plus + 0.00280616 Tetrahydrofolate + 0.246697 L Arginine + 0.0908319 UTP + 0.375389 L Leucine + 0.0115653 TTP + 0.219088 L Glutamine + 0.184355 L Proline + 0.0204715 dGTP + 0.00280616 K plus + 0.120677 L Tyrosine + 0.00280616 Heme + 0.00280616 Riboflavin + 0.00280616 FMN + 0.241799 L Isoleucine + 0.00280616 Zn2 plus + 0.0115653 dATP + 0.211073 L Threonine + RNA transcription + 0.352233 L Valine + 0.00280616 Spermidine + 0.00280616 Sulfate + 0.285438 L Lysine + 0.00280616 BIOT + Protein biosynthesis + 0.00280616 2 Demethylmenaquinone 8 + 0.0311453 Phosphatidylglycerol dioctadecanoyl + 0.0472019 L Tryptophan + 0.00280616 fe3 + 0.200831 L Asparagine + 0.00280616 Mg + 0.00280616 Co2 plus + 0.00280616 Calomide + 0.00280616 Fe2 plus + 0.00280616 Siroheme + 0.0250106 Bactoprenyl diphosphate + 0.0250106 Peptidoglycan polymer n subunits + 0.00280616 Ca2 plus + 0.00280616 Mn2 plus + 0.0311453 Stearoylcardiolipin B subtilis + 0.0250106 core oligosaccharide lipid A + 0.0311453 phosphatidylethanolamine dioctadecanoyl + 0.00280616 Cl => 0.484592 PPi + 40 H plus + 40 ADP + 39.9972 Phosphate + 0.00280616 apo ACP + 0.00280616 Cobinamide + 0.00280616 Dimethylbenzimidazole + 0.0250106 Peptidoglycan polymer n 1 subunits + Biomass | cytosol_0 | - | - | -
dihydrolipoylprotein NAD plus oxidoreductase | NAD + Dihydrolipolprotein <=> H plus + NADH + Lipoylprotein | cytosol_0 | - | - | -
ATP pyruvate 2 O phosphotransferase | H plus + ADP + Phosphoenolpyruvate => ATP + Pyruvate | cytosol_0 | - | - | -
Pyruvate carbon dioxide ligase ADP forming | ATP + Pyruvate + H2CO3 <=> H plus + ADP + Phosphate + Oxaloacetate | cytosol_0 | - | - | -
ATP oxaloacetate carboxy lyase transphosphorylatingphosphoenolpyruvate forming | ATP + Oxaloacetate => ADP + CO2 + Phosphoenolpyruvate | cytosol_0 | - | - | -
2 phospho D glycerate hydro lyase phosphoenolpyruvate forming | 2 Phospho D glycerate <=> Phosphoenolpyruvate + H2O | cytosol_0 | - | - | -
phosphoenolpyruvate D arabinose 5 phosphate C 1 carboxyvinyltransferase phosphate hydrolysing 2 carboxy 2 oxoethyl forming | Phosphoenolpyruvate + H2O + D Arabinose5 phosphate => Phosphate + 3 Deoxy D manno octulosonate8 phosphate | cytosol_0 | - | - | -
3 Deoxy D manno octulosonate 8 phosphate 8 phosphohydrolase | H2O + 3 Deoxy D manno octulosonate8 phosphate => Phosphate + KDO | cytosol_0 | - | - | -
CTP 3 deoxy D manno octulosonate cytidylyltransferase | CTP + KDO => PPi + H plus + CMP KDO | cytosol_0 | - | - | -
D glyceraldehyde 3 phosphate NAD plus oxidoreductase phosphorylating | Phosphate + NAD + Glyceraldehyde3 phosphate <=> H plus + NADH + 1 3 Bisphospho D glycerate | cytosol_0 | - | - | -
acetaldehyde NAD plus oxidoreductase CoA acetylating | NAD + CoA + Acetaldehyde <=> H plus + NADH + Acetyl CoA | cytosol_0 | - | - | -
Acetyl CoA acetyl CoA C acetyltransferase | 2 Acetyl CoA => CoA + Acetoacetyl CoA | cytosol_0 | - | - | -
S 3 Hydroxybutanoyl CoA NAD plus oxidoreductase | NAD + S 3 Hydroxybutyryl CoA <=> H plus + NADH + Acetoacetyl CoA | cytosol_0 | - | - | -
S malate NAD plus oxidoreductase | NAD + L Malate <=> H plus + NADH + Oxaloacetate | cytosol_0 | - | - | -
acetyl CoA oxaloacetate C acetyltransferase thioester hydrolysing | Acetyl CoA + Oxaloacetate + H2O => H plus + CoA + Citrate | cytosol_0 | - | - | -
S Lactate NAD plus oxidoreductase | NAD + L Lactate <=> H plus + NADH + Pyruvate | cytosol_0 | - | - | -
ATP pyruvate phosphate phosphotransferase | ATP + Phosphate + Pyruvate => PPi + 2 H plus + AMP + Phosphoenolpyruvate | cytosol_0 | - | - | -
dGTP pyruvate 2 O phosphotransferase | Pyruvate + dGTP <=> H plus + Phosphoenolpyruvate + dGDP | cytosol_0 | - | - | -
Phosphoenolpyruvate UDP N acetyl D glucosamine 1 carboxyvinyl transferase | UDP N acetylglucosamine + Phosphoenolpyruvate => Phosphate + UDP N acetylglucosamine enolpyruvate | cytosol_0 | - | - | -
UDP N acetylmuramate NADP plus oxidoreductase | NADP + UDP MurNAc <=> H plus + NADPH + UDP N acetylglucosamine enolpyruvate | cytosol_0 | - | - | -
ATP riboflavin 5 phosphotransferase | ATP + Riboflavin <=> H plus + ADP + FMN | cytosol_0 | - | - | -
ATP FMN adenylyltransferase | ATP + FMN => PPi + FAD | cytosol_0 | - | - | -
glycolate NADP plus oxidoreductase | H plus + NADPH + Glyoxalate => NADP + Glycolate | cytosol_0 | - | - | -
Glycolate oxidase | Ubiquinone 8 + Glycolate => Ubiquinol 8 + Glyoxalate | cytosol_0 | - | - | -
Glycolate NAD plus oxidoreductase | H plus + NADH + Glyoxalate => NAD + Glycolate | cytosol_0 | - | - | -
Glycolate oxidase | Menaquinone 8 + Glycolate => Menaquinol 8 + Glyoxalate | cytosol_0 | - | - | -
aldehyde dehydrogenase glyoxylate NAD | NAD + H2O + Glyoxalate <=> 2 H plus + NADH + Oxalate | cytosol_0 | - | - | -
carbonate hydro lyase carbon dioxide forming | H plus + H2CO3 <=> CO2 + H2O | cytosol_0 | - | - | -
sn Glycerol 3 phosphate acceptor 2 oxidoreductase | H plus + Glycerol 3 phosphate + FAD <=> FADH2 + Glycerone phosphate | cytosol_0 | - | - | -
D glyceraldehyde 3 phosphate aldose ketose isomerase | Glyceraldehyde3 phosphate <=> Glycerone phosphate | cytosol_0 | - | - | -
Sedoheptulose 1 7 bisphosphate D glyceraldehyde 3 phosphate lyase | Sedoheptulose 1 7 bisphosphate <=> Glycerone phosphate + D Erythrose4 phosphate | cytosol_0 | - | - | -
D fructose 1 6 bisphosphate D glyceraldehyde 3 phosphate lyase glycerone phosphate forming | D fructose 1 6 bisphosphate <=> Glycerone phosphate + Glyceraldehyde3 phosphate | cytosol_0 | - | - | -
sn Glycerol 3 phosphate NADP plus 2 oxidoreductase | NADP + Glycerol 3 phosphate <=> H plus + NADPH + Glycerone phosphate | cytosol_0 | - | - | -
ethanol NAD plus oxidoreductase | NAD + Ethanol <=> H plus + NADH + Acetaldehyde | cytosol_0 | - | - | -
dihydronicotinamide adenine dinucleotide coenzyme Q reductase | H plus + NADH + Ubiquinone 8 => NAD + Ubiquinol 8 | cytosol_0 | - | - | -
ATP D ribose 5 phosphate diphosphotransferase | ATP + ribose 5 phosphate <=> H plus + AMP + PRPP | cytosol_0 | - | - | -
Isocitrate NADP plus oxidoreductase | NADP + Isocitrate <=> H plus + NADPH + Oxalosuccinate | cytosol_0 | - | - | -
S hydroxyhexanoyl CoA NAD plus oxidoreductase | NAD + S Hydroxyhexanoyl CoA <=> H plus + NADH + 3 Oxohexanoyl CoA | cytosol_0 | - | - | -
D glyceraldehyde 3 phosphate NADP plus oxidoreductase phosphorylating | H plus + NADPH + 1 3 Bisphospho D glycerate => Phosphate + NADP + Glyceraldehyde3 phosphate | cytosol_0 | - | - | -
sedoheptulose 7 phosphate D glyceraldehyde 3 phosphate glyceronetransferase | Glyceraldehyde3 phosphate + Sedoheptulose7 phosphate <=> D fructose 6 phosphate + D Erythrose4 phosphate | cytosol_0 | - | - | -
beta D Glucose 6 phosphate ketol isomerase | beta D Glucose 6 phosphate <=> D fructose 6 phosphate | cytosol_0 | - | - | -
D Fructose 6 phosphate D glyceraldehyde 3 phosphate glycolaldehyde transferase | Glyceraldehyde3 phosphate + D fructose 6 phosphate <=> D Erythrose4 phosphate + D Xylulose5 phosphate | cytosol_0 | - | - | -
D Ribulose 5 phosphate 3 epimerase | D Ribulose5 phosphate <=> D Xylulose5 phosphate | cytosol_0 | - | - | -
Sedoheptulose 7 phosphate D glyceraldehyde 3 phosphate glycolaldehyde transferase | Glyceraldehyde3 phosphate + Sedoheptulose7 phosphate <=> ribose 5 phosphate + D Xylulose5 phosphate | cytosol_0 | - | - | -
D ribose 5 phosphate aldose ketose isomerase | ribose 5 phosphate <=> D Ribulose5 phosphate | cytosol_0 | - | - | -
D ribulose 5 phosphate formate lyase L 3 4 dihydroxybutan 2 one 4 phosphate forming | D Ribulose5 phosphate => H plus + Formate + 3 4 dihydroxy 2 butanone4 phosphate | cytosol_0 | - | - | -
Formate NAD plus oxidoreductase | NAD + Formate => NADH + CO2 | cytosol_0 | - | - | -
N Formyl L glutamate amidohydrolase | H2O + N Formyl L glutamate <=> L Glutamate + Formate | cytosol_0 | - | - | -
L glutamate L cysteine gamma ligase ADP forming | ATP + L Glutamate + L Cysteine => H plus + gamma Glutamylcysteine + ADP + Phosphate | cytosol_0 | - | - | -
ATP D glucose 6 phosphotransferase | ATP + D Glucose <=> H plus + ADP + D glucose 6 phosphate | cytosol_0 | - | - | -
ATP NAD plus 2 phosphotransferase | ATP + NAD <=> H plus + ADP + NADP | cytosol_0 | - | - | -
3 Hydroxy 2 methylpropanoate NAD plus oxidoreductase | NAD + 3 Hydroxyisobutyrate <=> H plus + NADH + 3 Oxo 2 methylpropanoate | cytosol_0 | - | - | -
Dihydrolipoamide NAD plus oxidoreductase | NAD + Dihydrolipoamide <=> H plus + NADH + Lipoamide | cytosol_0 | - | - | -
Succinate acceptor oxidoreductase | H plus + Succinate + FAD => Fumarate + FADH2 | cytosol_0 | - | - | -
fumarate reductase | Fumarate + Menaquinol 8 <=> Succinate + Menaquinone 8 | cytosol_0 | - | - | -
Succinate CoA ligase ADP forming | ATP + CoA + Succinate <=> ADP + Phosphate + Succinyl CoA | cytosol_0 | - | - | -
succinyl CoA enzyme N6 dihydrolipoyllysine S succinyltransferase | Succinyl CoA + Dihydrolipoamide <=> CoA + S Succinyldihydrolipoamide | cytosol_0 | - | - | -
Methylmalonyl CoA CoA carbonylmutase | Succinyl CoA => L methylmalonyl CoA | cytosol_0 | - | - | -
Methylmalonyl CoA epimerase | L methylmalonyl CoA <=> D methylmalonyl CoA | cytosol_0 | - | - | -
Succinyl CoA 3 oxoadipate CoA transferase | 5 H plus + Succinyl CoA + 3 Oxoadipate <=> Succinate + 3 Oxoadipyl CoA | cytosol_0 | - | - | -
fumarate reductase complex ie FRD involved in anaerobic respiration repressed in aerobic respiration | Ubiquinone 8 + Succinate => Fumarate + Ubiquinol 8 | cytosol_0 | - | - | -
S malate hydro lyase fumarate forming | L Malate <=> Fumarate + H2O | cytosol_0 | - | - | -
N6 1 2 dicarboxyethylAMP AMP lyase fumarate forming | Adenylosuccinate <=> Fumarate + AMP | cytosol_0 | - | - | -
2 Nomega L argininosuccinate arginine lyase fumarate forming | L Argininosuccinate <=> Fumarate + L Arginine | cytosol_0 | - | - | -
L Arginine amidinohydrolase | H2O + L Arginine => Ornithine + Urea | cytosol_0 | - | - | -
N2 Acetyl L ornithine L glutamate N acetyltransferase | L Glutamate + N Acetylornithine <=> Ornithine + N Acetyl L glutamate | cytosol_0 | - | - | -
L ornithine carboxy lyase putrescine forming | H plus + Ornithine => CO2 + Putrescine | cytosol_0 | - | - | -
L ornithine ammonia lyase cyclizing L proline forming | Ornithine => NH3 + L Proline | cytosol_0 | - | - | -
Proline dehydrogenase | FAD + L Proline <=> FADH2 + 1 Pyrroline 5 carboxylate | cytosol_0 | - | - | -
L Proline NADP plus 5 oxidoreductase | NADP + L Proline <=> 2 H plus + NADPH + 1 Pyrroline 5 carboxylate | cytosol_0 | - | - | -
Glycerol NAD plus oxidoreductase | NAD + Glycerol <=> H plus + NADH + D Glyceraldehyde | cytosol_0 | - | - | -
hydrogen sulfide NADP plus oxidoreductase | 3 H2O + 3 NADP + H2S <=> 3 H plus + 3 NADPH + Sulfite | cytosol_0 | - | - | -
Ferredoxin NADP plus oxidoreductase | H plus + NADP + Reducedferredoxin => NADPH + Oxidizedferredoxin | cytosol_0 | - | - | -
3 indol 3 ylpyruvate ferredoxin oxidoreductase decarboxylating CoA indole acetylating | CoA + Oxidizedferredoxin + Indolepyruvate <=> CO2 + Reducedferredoxin + S 2 Indol 3 ylacetyl CoA | cytosol_0 | - | - | -
L glutamate ferredoxin oxidoreductase transaminating | 2 H plus + 2 Oxoglutarate + L Glutamine + 2 Reducedferredoxin => 2 L Glutamate + 2 Oxidizedferredoxin | cytosol_0 | - | - | -
ATP L glutamate 5 phosphotransferase | ATP + L Glutamate => ADP + L Glutamyl 5 phosphate | cytosol_0 | - | - | -
L glutamate 5 semialdehyde NADP plus 5 oxidoreductase phosphorylating | H plus + NADPH + L Glutamyl 5 phosphate => Phosphate + NADP + L Glutamate5 semialdehyde | cytosol_0 | - | - | -
R03314 | L Glutamate5 semialdehyde => H plus + H2O + 1 Pyrroline 5 carboxylate | cytosol_0 | - | - | -
protoheme ferro lyase protoporphyrin forming | Fe2 plus + Protoporphyrin <=> 2 H plus + Heme | cytosol_0 | - | - | -
protoheme IX farnesyltransferase | H2O + Heme + Farnesyldiphosphate => PPi + H plus + hemeO | cytosol_0 | - | - | -
ATP CMP phosphotransferase | H plus + ATP + CMP <=> ADP + CDP | cytosol_0 | - | - | -
ATP CDP phosphotransferase | ATP + CDP <=> ADP + CTP | cytosol_0 | - | - | -
4 Phosphopantothenate L cysteine ligase | L Cysteine + CTP + 4 phosphopantothenate => PPi + 2 H plus + CMP + R 4 Phosphopantothenoyl L cysteine | cytosol_0 | - | - | -
7 methyl trans oct 2 enoyl ACP NAD plus oxidoreductase A specific | H plus + NADH + 7 methyl trans oct 2 enoyl ACP => NAD + 7 methyl octanoyl ACP | cytosol_0 | - | - | -
R05219 | H2O + S Adenosyl L methionine + Precorrin 5 <=> 2 H plus + S Adenosyl homocysteine + Acetate + Precorrin 6A | cytosol_0 | - | - | -
S adenosyl L methionine precorrin 4 C20 methyltransferase | S Adenosyl L methionine + Precorrin 2 <=> H plus + S Adenosyl homocysteine + Precorrin 3A | cytosol_0 | - | - | -
R05614 | S Adenosyl L methionine + 2 Octaprenyl 3 methyl 5 hydroxy 6 methoxy 1 4 benzoquinone <=> H plus + S Adenosyl homocysteine + Ubiquinone 8 | cytosol_0 | - | - | -
5 demethylubiquinone 8 methyltransferase | S Adenosyl L methionine + 2 Octaprenyl 3 methyl 5 hydroxy 6 methoxy 1 4 benzoquinol <=> H plus + S Adenosyl homocysteine + Ubiquinol 8 | cytosol_0 | - | - | -
S adenosyl L methionine uroporphyrinogen III C methyltransferase | S Adenosyl L methionine + UroporphyrinogenIII <=> H plus + S Adenosyl homocysteine + Precorrin 1 | cytosol_0 | - | - | -
2 OCTAPRENYL METHOXY BENZOQ METH RXNc | S Adenosyl L methionine + 2 Octaprenyl 6 methoxy 1 4 benzoquinol <=> H plus + S Adenosyl homocysteine + 2 Octaprenyl3 methyl 6 methoxy 1 4 benzoquinol | cytosol_0 | - | - | -
S adenosyl L methionine precorrin 4 C11 methyltransferase | S Adenosyl L methionine + Precorrin 4 <=> H plus + Precorrin 5 + S Adenosyl homocysteine | cytosol_0 | - | - | -
S adenosyl L methionine precorrin 3B C17 methyltransferase | S Adenosyl L methionine + Precorrin 3B <=> 2 H plus + S Adenosyl homocysteine + Precorrin 4 | cytosol_0 | - | - | -
S adenosyl L methionine precorrin 1 C methyltransferase | S Adenosyl L methionine + Precorrin 1 <=> S Adenosyl homocysteine + Precorrin 2 | cytosol_0 | - | - | -
S Adenosyl L homocysteine hydrolase | H2O + S Adenosyl homocysteine <=> Homocysteine + Adenosine | cytosol_0 | - | - | -
L Serine hydro lyase adding homocysteine | L Serine + Homocysteine <=> H2O + Cystathionine | cytosol_0 | - | - | -
R02508 | H plus + Succinate + Cystathionine <=> L Cysteine + O Succinyl L homoserine | cytosol_0 | - | - | -
4 Phosphopantothenate L cysteine ligase | ATP + L Cysteine + 4 phosphopantothenate => PPi + 2 H plus + AMP + R 4 Phosphopantothenoyl L cysteine | cytosol_0 | - | - | -
N Carbamoyl beta alanine amidohydrolase | 2 H plus + H2O + 3 Ureidopropanoate => CO2 + NH3 + beta Alanine | cytosol_0 | - | - | -
L Alanine 3 oxopropanoate aminotransferase | 3 Oxopropanoate + L Alanine <=> beta Alanine + Pyruvate | cytosol_0 | - | - | -
UTP pyruvate 2 O phosphotransferase | Pyruvate + UTP => H plus + UDP + Phosphoenolpyruvate | cytosol_0 | - | - | -
Phosphoenolpyruvate 3 phosphoshikimate 5 O 1 carboxyvinyl transferase | Phosphoenolpyruvate + 3 phosphoshikimate <=> Phosphate + 5 O 1 Carboxyvinyl 3 phosphoshikimate | cytosol_0 | - | - | -
5 O 1 Carboxyvinyl 3 phosphoshikimate phosphate lyase chorismate forming | 5 O 1 Carboxyvinyl 3 phosphoshikimate => Phosphate + Chorismate | cytosol_0 | - | - | -
Chorismate pyruvate lyase amino accepting | L Glutamine + Chorismate => H plus + L Glutamate + Pyruvate + Anthranilate | cytosol_0 | - | - | -
L Aspartate 4 semialdehyde hydro lyase adding pyruvate and cyclizing | Pyruvate + L Aspartate4 semialdehyde => H plus + 2 H2O + Dihydrodipicolinate | cytosol_0 | - | - | -
ATP dCMP phosphotransferase | H plus + ATP + dCMP <=> ADP + dCDP | cytosol_0 | - | - | -
ATP dCDP phosphotransferase | ATP + dCDP <=> ADP + dCTP | cytosol_0 | - | - | -
dCTP aminohydrolase | H plus + dCTP + H2O => NH3 + dUTP | cytosol_0 | - | - | -
ATP dUDP phosphotransferase | ATP + dUDP <=> ADP + dUTP | cytosol_0 | - | - | -
dUTP nucleotidohydrolase | H2O + dUTP => PPi + 2 H plus + dUMP | cytosol_0 | - | - | -
UDP glucose NAD plus 6 oxidoreductase | 2 NAD + H2O + UDP glucose <=> 3 H plus + 2 NADH + UDPglucuronate | cytosol_0 | - | - | -
4 hydroxybenzoate NADPH oxygen oxidoreductase 3 hydroxylating | H plus + NADPH + O2 + 4 Hydroxybenzoate => H2O + NADP + Protocatechuate | cytosol_0 | - | - | -
Protocatechuate oxygen 3 4 oxidoreductase decyclizing | O2 + Protocatechuate => 2 H plus + 3 Carboxy cis cis muconate | cytosol_0 | - | - | -
Lysophospholipase L1 2 acylglycerophosphoethanolamine n C16 1 periplasm | H2O + 1 Acyl sn glycero 3 phosphoethanolamine hexadec 9 enoyl <=> H plus + Glycerophosphoethanolamine + hexadecenoate | cytosol_0 | - | - | -
Uroporphyrinogen I carboxy lyase | 4 H plus + UroporphyrinogenI => 4 CO2 + CoproporphyrinogenI | cytosol_0 | - | - | -
1 5 Phosphoribosyl 5 amino 4 imidazolecarboxamide pyrophosphate phosphoribosyltransferase | PPi + H plus + AICAR <=> PRPP + 5 Amino 4 imidazolecarboxyamide | cytosol_0 | - | - | -
1 5 phospho D ribosyl ATP diphosphate phospho alpha D ribosyl transferase | ATP + PRPP => PPi + H plus + Phosphoribosyl ATP | cytosol_0 | - | - | -
1 tetradecanoyl sn glycerol 3 phosphate O acyltransferase n C14 0 | H plus + Myristoyl ACP + 1 tetradecanoyl sn glycerol 3 phosphate => ACP + 1 2 ditetradecanoyl sn glycerol 3 phosphate | cytosol_0 | - | - | -
Acyl carrier protein acetyltransferase | CoA + Myristoyl ACP <=> Myristoyl CoA + ACP | cytosol_0 | - | - | -
myristoyl CoA acetylCoA C myristoyltransferase | Acetyl CoA + Myristoyl CoA <=> CoA + 3 Oxopalmitoyl CoA | cytosol_0 | - | - | -
Tetradecanoyl CoA acceptor 2 3 oxidoreductase | H plus + Myristoyl CoA + FAD <=> FADH2 + 2E Tetradecenoyl CoA | cytosol_0 | - | - | -
S 3 Hydroxytetradecanoyl CoA hydro lyase | S 3 Hydroxytetradecanoyl CoA <=> H2O + 2E Tetradecenoyl CoA | cytosol_0 | - | - | -
stearyl ACP acyl carrier protein transferase | H plus + CoA + Octodecanoyl ACP <=> ACP + strcoa | cytosol_0 | - | - | -
acyl acyl carrier protein synthetase n C16 1 | ATP + ACP + hexadecenoate => PPi + 2 H plus + AMP + Hexadecenoyl ACP | cytosol_0 | - | - | -
15 methyl trans hexa dec 2 enoyl ACP NAD plus oxidoreductase A specific | H plus + NADH + 15 methyl trans hexa dec 2 enoyl ACP => NAD + 15 methyl hexa decanoyl ACP | cytosol_0 | - | - | -
Creatinine iminohydrolase | H plus + H2O + Creatinine <=> NH3 + N Methylhydantoin | cytosol_0 | - | - | -
N Methylimidazolidine 2 4 dione amidohydrolase ATP hydrolysing | ATP + 2 H2O + N Methylhydantoin => 2 H plus + ADP + Phosphate + N Carbamoylsarcosine | cytosol_0 | - | - | -
2 phenylacetamide amidohydrolase | H plus + H2O + 2 Phenylacetamide <=> NH3 + PACT | cytosol_0 | - | - | -
S hydroxymethylglutathione dehydrogenase | NAD + S Hydroxymethylglutathione <=> H plus + NADH + S Formylglutathione | cytosol_0 | - | - | -
orotidine 5 phosphate carboxy lyase UMP forming | H plus + Orotidylic acid => CO2 + UMP | cytosol_0 | - | - | -
UDPMurAcoyl L Ala D gamma Glu L Lys D Ala D Ala undecaprenyl phosphate phospho N acetylmuramoyl pentapeptide transferase | Undecaprenylphosphate + UDPMurAcoyl L Ala D gamma Glu L Lys D Ala D Ala <=> UMP + MurAcoyl L Ala D gamma Glu L Lys D Ala D Ala diphospho undecaprenol | cytosol_0 | - | - | -
Uridine 5 monophosphate phosphohydrolase | H2O + UMP => Phosphate + Uridine | cytosol_0 | - | - | -
ATP UMP phosphotransferase | H plus + ATP + UMP <=> ADP + UDP | cytosol_0 | - | - | -
UDP N acetylmuramoyl L alanyl gamma D glutamyl meso 2 6 diaminopimeloyl D alanyl D alanine undecaprenyl phosphate phospho N acetylmuramoyl pentapeptide transferase | Undecaprenylphosphate + UDP N acetylmuramoyl L alanyl D glutamyl 6 carboxy L lysyl D alanyl D alanine <=> Undecaprenyl diphospho N acetylmuramoyl L alanyl D glutamyl meso 2 6 diaminopimeloyl D alanyl D alanine + UMP | cytosol_0 | - | - | -
UDP N acetyl D glucosamine undecaprenyl diphospho N acetylmuramoyl L alanyl gamma D glutamyl meso 2 6 diaminopimeloyl D alanyl D alanine 4 beta N acetylglucosaminlytransferase | UDP N acetylglucosamine + Undecaprenyl diphospho N acetylmuramoyl L alanyl D glutamyl meso 2 6 diaminopimeloyl D alanyl D alanine <=> UDP + Undecaprenyl diphospho N acetylmuramoyl N acetylglucosamine L ala D glu meso 2 6 diaminopimeloyl D ala D ala | cytosol_0 | - | - | -
Undecaprenyl diphospho N acetylmuramoyl N acetylglucosamine | ATP + Undecaprenyl diphospho N acetylmuramoyl N acetylglucosamine L ala D glu meso 2 6 diaminopimeloyl D ala D ala + NH3 => H plus + ADP + Phosphate + Undecaprenyl diphospho N acetylmuramoyl N acetylglucosamine L alanyl D glutaminyl meso 2 6 diaminopimeloyl D alanyl D alanine | cytosol_0 | - | - | -
Lysophospholipase L2 2 acylglycerophosphotidate n C12 0 | H2O + 2 dodecanoyl sn glycerol 3 phosphate <=> 2 H plus + Glycerol 3 phosphate + ddca | cytosol_0 | - | - | -
5 methyltetrahydrofolate NADP plus oxidoreductase | NADP + 5 Methyltetrahydrofolate <=> H plus + NADPH + 5 10 Methylenetetrahydrofolate | cytosol_0 | - | - | -
Cytosine aminohydrolase | H plus + H2O + Cytosine => NH3 + Uracil | cytosol_0 | - | - | -
5 6 Dihydrouracil NAD plus oxidoreductase | NAD + Hydrouracil <=> H plus + NADH + Uracil | cytosol_0 | - | - | -
hypoxanthine NAD plus oxidoreductase | NAD + H2O + HYXN <=> H plus + NADH + XAN | cytosol_0 | - | - | -
Lysophospholipase L1 2 acylglycerophosphotidate n C12 0 periplasm | H2O + 1 dodecanoyl sn glycerol 3 phosphate <=> H plus + Glycerol 3 phosphate + ddca | cytosol_0 | - | - | -
Lysophospholipase L2 2 acylglycerophosphotidate n C18 1 | H2O + 2 octadec 11 enoyl sn glycerol 3 phosphate <=> 2 H plus + Glycerol 3 phosphate + octadecenoate | cytosol_0 | - | - | -
6 methyl trans oct 2 enoyl ACP NAD plus oxidoreductase A specific | H plus + NADH + 6 methyl trans oct 2 enoyl ACP => NAD + 6 methyl octanoyl ACP | cytosol_0 | - | - | -
adenosine 3 5 phosphate 5 nucleotidohydrolase | H2O + cAMP <=> H plus + AMP | cytosol_0 | - | - | -
Octanoyl CoA oxygen 2 oxidoreductase | H plus + FAD + Octanoyl CoA <=> FADH2 + 2E Octenoyl CoA | cytosol_0 | - | - | -
S Hydroxyoctanoyl CoA hydro lyase | S Hydroxyoctanoyl CoA <=> H2O + 2E Octenoyl CoA | cytosol_0 | - | - | -
hexanoyl acyl carrier protein malonyl acyl carrier protein C acyltransferase decarboxylating | H plus + Malonyl acyl carrierprotein + Hexanoyl ACP => CO2 + ACP + 3 oxooctanoyl acp | cytosol_0 | - | - | -
3R 3 Hydroxyoctanoyl acyl carrier protein NADP plus oxidoreductase | NADP + R 3 Hydroxyoctanoyl acyl carrier protein <=> H plus + NADPH + 3 oxooctanoyl acp | cytosol_0 | - | - | -
Lysophospholipase L2 2 acylglycerophosphoethanolamine n C12 0 | H2O + 2 Acyl sn glycero 3 phosphoethanolamine dodecanoyl <=> H plus + Glycerophosphoethanolamine + ddca | cytosol_0 | - | - | -
carbamate hydro lyase | 2 H plus + Carbamate => CO2 + NH3 | cytosol_0 | - | - | -
12 methyl trans tetra dec 2 enoyl ACP NAD plus oxidoreductase A specific | H plus + NADH + 12 methyl trans tetra dec 2 enoyl ACP => NAD + 12 methyl tetra decanoyl ACP | cytosol_0 | - | - | -
ATP AMP phosphotransferase | H plus + ATP + AMP <=> 2 ADP | cytosol_0 | - | - | -
Dodecanoyl acyl carrier protein malonyl CoA C acyltransferasedecarboxylating oxoacyl and enoyl reducing | 2 H plus + NADH + 2E Dodecenoyl acp => NAD + Dodecanoyl ACP | cytosol_0 | - | - | -
dodecanoyl acyl carrier protein malonyl acyl carrier protein C acyltransferase decarboxylating | Malonyl acyl carrierprotein + Dodecanoyl ACP => CO2 + ACP + 3 oxotetradecanoyl acp | cytosol_0 | - | - | -
3R 3 Hydroxytetradecanoyl acyl carrier protein NADP plus oxidoreductase | NADP + HMA <=> NADPH + 3 oxotetradecanoyl acp | cytosol_0 | - | - | -
Acyl carrier protein acetyltransferase | H plus + CoA + hexadecanoyl acp <=> ACP + Palmitoyl CoA | cytosol_0 | - | - | -
Palmitoyl CoA oxygen 2 oxidoreductase | H plus + FAD + Palmitoyl CoA <=> FADH2 + 2E Hexadecenoyl CoA | cytosol_0 | - | - | -
S 3 Hydroxyhexadecanoyl CoA hydro lyase | S 3 Hydroxyhexadecanoyl CoA <=> H2O + 2E Hexadecenoyl CoA | cytosol_0 | - | - | -
Malonyl CoA acyl carrier protein S malonyltransferase | H plus + ACP + Malonyl CoA <=> CoA + Malonyl acyl carrierprotein | cytosol_0 | - | - | -
butyryl acyl carrier protein malonyl acyl carrier protein C acyltransferase decarboxylating | Butyryl ACP + Malonyl acyl carrierprotein => CO2 + ACP + 3 Oxohexanoyl acp | cytosol_0 | - | - | -
3R 3 Hydroxyhexanoyl acyl carrier protein NADP plus oxidoreductase | NADP + D 3 Hydroxyhexanoyl acp <=> NADPH + 3 Oxohexanoyl acp | cytosol_0 | - | - | -
CoA apo acyl carrier protein pantetheinephosphotransferase | CoA + apo ACP <=> ACP + Adenosine 3 5 bisphosphate | cytosol_0 | - | - | -
Adenosine 3 5 bisphosphate 3 phosphohydrolase | H2O + Adenosine 3 5 bisphosphate => Phosphate + AMP | cytosol_0 | - | - | -
laurate acyl carrier protein ligase | ATP + ACP + ddca => PPi + H plus + AMP + Dodecanoyl ACP | cytosol_0 | - | - | -
ATP cobIyrinic acid a c diamide Cobeta adenosyltransferase | H plus + ATP + CobIyrinate diamide => Triphosphate + Adenosyl cobyrinate diamide | cytosol_0 | - | - | -
dGTP triphosphohydrolase | H2O + dGTP <=> Triphosphate + Deoxyguanosine | cytosol_0 | - | - | -
adenylate kinase Inorganic triphosphate | AMP + Triphosphate <=> PPi + ADP | cytosol_0 | - | - | -
polyphosphate kinase | PPi + H plus + ATP <=> ADP + Triphosphate | cytosol_0 | - | - | -
rxn42230 | 2 ATP + Reduced Flavoproteins + 2 CbiII <=> 3 H plus + 2 Triphosphate + 2 Adenosyl cobinamide + Oxidized Flavoproteins | cytosol_0 | - | - | -
Lysophospholipase L1 2 acylglycerophosphotidate n C18 1 periplasm | H2O + 1 octadec 11 enoyl sn glycerol 3 phosphate <=> 2 H plus + Glycerol 3 phosphate + octadecenoate | cytosol_0 | - | - | -
Lauroyl CoA acceptor 2 3 oxidoreductase | H plus + FAD + Lauroyl CoA <=> FADH2 + 2E Dodecenoyl CoA | cytosol_0 | - | - | -
S 3 Hydroxydodecanoyl CoA hydro lyase | S 3 Hydroxydodecanoyl CoA <=> H2O + 2E Dodecenoyl CoA | cytosol_0 | - | - | -
Lysophospholipase L1 2 acylglycerophosphoethanolamine n C18 1 periplasm | H2O + L 2 Lysophosphatidylethanolamine <=> H plus + Glycerophosphoethanolamine + octadecenoate | cytosol_0 | - | - | -
1 Deoxy D xylulose 5 phosphate isomeroreductase | NADP + 2 C methyl D erythritol4 phosphate <=> H plus + NADPH + 1 deoxy D xylulose5 phosphate | cytosol_0 | - | - | -
NAD dependent threonine 4 phosphate dehydrogenase | NAD + 4 Phosphonooxy threonine <=> H plus + NADH + 2 Amino 3 oxo 4 phosphonooxybutyrate | cytosol_0 | - | - | -
2S 3S 3 hydroxy 2 methylbutanoyl CoA NAD plus oxidoreductase | NAD + 2 methyl 3 hydroxy butyryl CoA <=> H plus + NADH + 2 Methylacetoacetyl CoA | cytosol_0 | - | - | -
Lysophospholipase L2 2 acylglycerophosphoethanolamine n C16 0 | H2O + 2 Acyl sn glycero 3 phosphoethanolamine n C16 0 <=> H plus + Glycerophosphoethanolamine + Palmitate | cytosol_0 | - | - | -
3 Hydroxyoctodecanoyl ACP NADP plus oxidoreductase | H plus + NADPH + 3 Oxooctodecanoyl ACP <=> NADP + 3 Hydroxyoctodecanoyl ACP | cytosol_0 | - | - | -
trans Octodec 2 enoyl ACP hydro lyase | 3 Hydroxyoctodecanoyl ACP <=> H2O + trans Octodec 2 enoyl ACP | cytosol_0 | - | - | -
vanillate oxygen oxidoreductase demethylating | H plus + NADH + O2 + Vanillate => NAD + H2O + Protocatechuate + Formaldehyde | cytosol_0 | - | - | -
S hydroxymethylglutathione synthase | GSH + Formaldehyde <=> S Hydroxymethylglutathione | cytosol_0 | - | - | -
S hydroxymethylglutathione NADP plus oxidoreductase | NADP + S Hydroxymethylglutathione <=> H plus + NADPH + S Formylglutathione | cytosol_0 | - | - | -
L Histidinol NAD plus oxidoreductase | NAD + L Histidinol <=> H plus + NADH + L Histidinal | cytosol_0 | - | - | -
Lysophospholipase L1 2 acylglycerophosphoglycerol n C16 1 periplasm | H2O + 1 Acyl sn glycero 3 phosphoglycerol hexadec 9 enoyl <=> H plus + hexadecenoate + Glycerophosphoglycerol | cytosol_0 | - | - | -
Lysophospholipase L2 2 acylglycerophosphoglycerol n C12 0 | H2O + 2 Acyl sn glycero 3 phosphoglycerol dodecanoyl <=> H plus + ddca + Glycerophosphoglycerol | cytosol_0 | - | - | -
Lysophospholipase L1 2 acylglycerophosphotidate n C16 0 periplasm | H2O + 1 hexadecanoyl sn glycerol 3 phosphate <=> 2 H plus + Glycerol 3 phosphate + Palmitate | cytosol_0 | - | - | -
formamidopyrimidine nucleoside triphosphate amidohydrolase | H2O + Formamidopyrimidine nucleoside triphosphate <=> H plus + Formate + 2 5 Diaminopyrimidine nucleoside triphosphate | cytosol_0 | - | - | -
2 hydroxymuconate semialdehyde formylhydrolase | H plus + Formate + Oxopent 4 enoate <=> H2O + 2 Hydroxymuconic semialdehyde | cytosol_0 | - | - | -
Formate tetrahydrofolate ligase ADP forming | ATP + Formate + Tetrahydrofolate => ADP + Phosphate + 10 Formyltetrahydrofolate | cytosol_0 | - | - | -
10 Formyltetrahydrofolate L glutamate ligase ADP forming | ATP + L Glutamate + 10 Formyltetrahydrofolate => H plus + ADP + Phosphate + 10 Formyl THF L glutamate | cytosol_0 | - | - | -
8 methyl trans dec 2 enoyl ACP NAD plus oxidoreductase A specific | H plus + NADH + 8 methyl trans dec 2 enoyl ACP => NAD + 8 methyl decanoyl ACP | cytosol_0 | - | - | -
Glycerate NAD plus oxidoreductase | NAD + Glycerate <=> H plus + NADH + Tartronate semialdehyde | cytosol_0 | - | - | -
14 methyl trans pentadec 2 enoyl ACP NAD plus oxidoreductase A specific | H plus + NADH + 14 methyl trans pentadec 2 enoyl ACP => NAD + 14 methyl pentadecanoyl ACP | cytosol_0 | - | - | -
13 methyl trans tetra dec 2 enoyl ACP NAD plus oxidoreductase A specific | H plus + NADH + 13 methyl trans tetra dec 2 enoyl ACP => NAD + 13 methyl tetra decanoyl ACP | cytosol_0 | - | - | -
Lysophospholipase L2 2 acylglycerophosphotidate n C18 0 | H2O + 2 octadecanoyl sn glycerol 3 phosphate <=> 2 H plus + Glycerol 3 phosphate + ocdca | cytosol_0 | - | - | -
2 5 Dihydro 5 oxofuran 2 acetate lyase decyclizing | Muconolactone <=> H plus + cis cis Muconate | cytosol_0 | - | - | -
S dihydroorotate amidohydrolase | H2O + S Dihydroorotate <=> H plus + N Carbamoyl L aspartate | cytosol_0 | - | - | -
L Homoserine NAD plus oxidoreductase | NAD + L Homoserine <=> H plus + NADH + L Aspartate4 semialdehyde | cytosol_0 | - | - | -
L Aspartate 4 semialdehyde NADP plus oxidoreductase phosphorylating | H plus + NADPH + 4 Phospho L aspartate => Phosphate + NADP + L Aspartate4 semialdehyde | cytosol_0 | - | - | -
L homoserine NADP plus oxidoreductase | NADP + L Homoserine <=> H plus + NADPH + L Aspartate4 semialdehyde | cytosol_0 | - | - | -
Lysophospholipase L2 2 acylglycerophosphoethanolamine n C18 1 | H2O + 2 Acyl sn glycero 3 phosphoethanolamine octadec 11 enoyl <=> H plus + Glycerophosphoethanolamine + octadecenoate | cytosol_0 | - | - | -
10 methyl trans undec 2 enoyl ACP NAD plus oxidoreductase A specific | H plus + NADH + 10 methyl trans undec 2 enoyl ACP => NAD + 10 methyl undecanoyl ACP | cytosol_0 | - | - | -
6 methyl trans hept 2 enoyl ACP NAD plus oxidoreductase A specific | H plus + NADH + 6 methyl trans hept 2 enoyl ACP => NAD + 6 methyl heptanoyl ACP | cytosol_0 | - | - | -
S Adenosyl L methionine uroporphyrin III C methyltransferase | NAD + Precorrin 2 <=> 2 H plus + NADH + Sirohydrochlorin | cytosol_0 | - | - | -
L threonine O 3 phosphate carboxy lyase | H plus + L Threonine phosphate => CO2 + R 1 Aminopropan 2 yl phosphate | cytosol_0 | - | - | -
adenosylcobyric acid R 1 aminopropan 2 yl phosphate ligase | ATP + R 1 Aminopropan 2 yl phosphate + Adenosylcobyric acid => H plus + ADP + Phosphate + Adenosyl cobinamide phosphate | cytosol_0 | - | - | -
Lactate ferricytochrome c 2 oxidoreductase | 2 Cytochrome c3 plus + D Lactate <=> 2 H plus + Pyruvate + 2 Cytochrome c2 plus | cytosol_0 | - | - | -
D Alanine 2 oxoglutarate aminotransferase | 2 Oxoglutarate + D Alanine <=> Pyruvate + D Glutamate | cytosol_0 | - | - | -
D cysteine sulfide lyase deaminating pyruvate forming | H2O + D Cysteine <=> H plus + NH3 + Pyruvate + H2S | cytosol_0 | - | - | -
L Valine pyruvate aminotransferase | Pyruvate + L Valine <=> 3 Methyl 2 oxobutanoate + L Alanine | cytosol_0 | - | - | -
RXN0 6977c | H2O + L alanylglycine <=> Glycine + L Alanine | cytosol_0 | - | - | -
gamma L glutamyl L cysteine glycine ligase ADP forming | ATP + Glycine + gamma Glutamylcysteine => H plus + ADP + Phosphate + GSH | cytosol_0 | - | - | -
glutathione gamma glutamylaminopeptidase | GSH + H2O <=> L Glutamate + Cys Gly | cytosol_0 | - | - | -
acetyl CoA L glutamate N acetyltransferase | Acetyl CoA + L Glutamate => H plus + CoA + N Acetyl L glutamate | cytosol_0 | - | - | -
Lysophospholipase L2 2 acylglycerophosphoethanolamine n C14 0 | H2O + 2 Acyl sn glycero 3 phosphoethanolamine tetradecanoyl <=> H plus + Glycerophosphoethanolamine + Myristic acid | cytosol_0 | - | - | -